Sulfur cycle - Pantoea ananatis AJ13355
KEGG pathway paj01320
Organism: Pantoea ananatis AJ13355 (Prokaryotes > Bacteria > Enterobacteria > Pantoea)
Genes are placed on KEGG's reference pathway by orthology. The organism may not use every step.
Class: Pathway map

Sulfur is one of the six most common chemical elements CHNOPS that constitute living organisms. This map shows a biogeochemical cycle of sulfur compounds and how different microorganisms are responsible for chemical transformations under different environments including atmospheric, hydrospheric and lithospheric environments. Details of chemical reactions and responsible enzymes are shown in map00920 for Sulfur metabolism. Here chemical transformations are represented by KEGG modules, including sulfur reduction from elemental sulfur to hydrogen sulfide by sulfur-reducing bacteria and archaea, sulfide oxidation from hydrogen sulfide to elemental sulfur by sulfur-oxidizing phototrophs, sulfur oxidataion from thiosulfate to sulfate by sulfur-oxidizing chemotrophs, dissimilatory sulfate reduction by sulfate-reducing bacteria and archaea, and assimilatory sulfate reduction by both prokaryotes and eukaryotes excluding animals.

Assimilatory sulfate reduction, sulfate => H2S (module M00176, complete in this genome)
1) Sulfate => Adenylyl sulfate. ATP + Sulfate <=> Diphosphate + Adenylyl sulfate (R00529, EC 2.7.7.4). Catalysed by sulfate adenylyltransferase subunit 1: cysN (PAJ_2327); sulfate adenylyltransferase subunit 2: cysD (PAJ_2328).
2) Adenylyl sulfate => 3'-Phosphoadenylyl sulfate. ATP + Adenylyl sulfate <=> ADP + 3'-Phosphoadenylyl sulfate (R00509, EC 2.7.1.25). Catalysed by adenylylsulfate kinase: cysC (PAJ_2326).
3) 3'-Phosphoadenylyl sulfate => Sulfite. Thioredoxin + 3'-Phosphoadenylyl sulfate <=> Thioredoxin disulfide + Sulfite + Adenosine 3',5'-bisphosphate (R02021, EC 1.8.4.8). Catalysed by phosphoadenosine phosphosulfate reductase: cysH (PAJ_2339).
4) Sulfite => Hydrogen sulfide. Hydrogen sulfide + 3 NADP+ + 3 H2O <=> Sulfite + 3 NADPH + 3 H+ (R00858, EC 1.8.1.2). Catalysed by sulfite reductase (NADPH) flavoprotein alpha-component: cysJ (PAJ_2341), cysJ (PAJ_3565); sulfite reductase (NADPH) hemoprotein beta-component: cysI (PAJ_2340).

Further reactions
Hydrogen sulfide => L-Cysteine. O-Acetyl-L-serine + Hydrogen sulfide <=> L-Cysteine + Acetate (R00897, EC 2.5.1.47). Catalysed by cysteine synthase: cys11 (PAJ_0331), cysK (PAJ_2047).

Modules complete in this genome
Cysteine biosynthesis, serine => cysteine (M00021)
Assimilatory sulfate reduction, sulfate => H2S (M00176)
